One subsystem of 100886.328 (emmamglass/ProbioticsAndWomensHealth), a genome-scale metabolic model of Catenibacterium mitsuokai: 10 reactions and 36 genes.
The model file names no subsystems; reactions are grouped by the subsystem or pathway that their identifiers have in BiGG, VMH, KEGG or MetaCyc, so a group may be only a fragment of its pathway.
The model names genes by KEGG entries, such as lhw:BSQ49_11570. These are probably homologs, not this organism's own genes.

1. Protein-N(pai)-phosphohistidine:sugar N(pai)-phosphotransferase, EC 2.7.1.69
   beta-D-Mannose + Protein N-pros-phosphohistidine <=> D-mannose-6-phosphate + Protein histidine  (cytosol)
   Genes: lhw:BSQ49_11570 or slq:M495_21515 or bcl:ABC4072 or erm:EYR00_00755 or cpas:Clopa_3924 or ebm:SG0102_25960 or erm:EYR00_00750 or lcb:LCABL_04770 or spoa:EQM13_02905 or lalw:BTM29_03550 or rgn:RGna_09060 or rto:RTO_14350 or bcl:ABC4073 or fro:AALO17_02510 or erm:EYR00_11025 or cpas:Clopa_3925 or stea:C0679_12565 or lpq:AF91_15385

2. D-mannose-6-phosphate aldose-ketose-isomerase, EC 5.3.1.8
   D-mannose-6-phosphate <=> 6-O-phosphonato-beta-D-fructofuranose  (cytosol)
   Genes: ebm:SG0102_13830

3. Diphosphate:Beta-D-Fructose-6-Phosphate 1-Phosphotransferase, EC 2.7.1.90
   PPi + 6-O-phosphonato-beta-D-fructofuranose <=> 1,6-di-O-phosphonato-beta-D-fructofuranose + Phosphate + H+  (cytosol)
   Genes: erm:EYR00_14825 or erm:EYR00_06900 or ebm:SG0102_20850

4. ATP:D-fructose 6-phosphotransferase, EC 2.7.1.1, 2.7.1.4
   ATP + D-Fructose <=> ADP + H+ + 6-O-phosphonato-beta-D-fructofuranose  (cytosol)
   Genes: ebm:SG0102_00710 or lacy:A4V08_11465

5. Protein-N(pai)-phosphohistidine:sugar N(pai)-phosphotransferase, EC 2.7.1.69
   D-Fructose + Protein N-pros-phosphohistidine <=> D-fructose-1-phosphate + Protein histidine  (cytosol)
   Genes: pcat:Pcatena_04040 or mht:D648_17900 or ssa:SSA_0222 or erm:EYR00_06305 or fro:AALO17_24230 or ebm:SG0102_11090 or erm:EYR00_06295

6. D-Fructose 1-phosphate D-glyceraldehyde-3-phosphate-lyase, EC 4.1.2.13
   D-fructose-1-phosphate <=> D-Glyceraldehyde + Glycerone-phosphate  (cytosol)
   Genes: erm:EYR00_01705

7. Fructose-1-Phosphate Kinase, EC 2.7.1.56
   ATP + D-fructose-1-phosphate <=> ADP + H+ + D-fructose-1,6-bisphosphate  (cytosol)
   Genes: ebm:SG0102_11080

8. Protein-N(pai)-phosphohistidine:sugar N(pai)-phosphotransferase, EC 2.7.1.69
   D-Mannitol + Protein N-pros-phosphohistidine <=> 1-O-phosphonato-D-mannitol + Protein histidine  (cytosol)
   Genes: dat:HRM2_08670

9. D-Allose-6-Phosphate Aldose-Ketose-Isomerase, EC 5.3.1.-
   D-Allose 6-phosphate <=> Allulose 6-phosphate  (cytosol)
   Genes: ebm:SG0102_29820

10. Mannose-1-Phosphate Guanylyltransferase, EC 2.7.7.13
   D-Mannose1-phosphate + GTP => PPi + GDP-mannose  (cytosol)
   Genes: ful:C4N20_04100

Genes: lhw:BSQ49_11570, slq:M495_21515, bcl:ABC4072, erm:EYR00_00755, cpas:Clopa_3924, ebm:SG0102_25960, erm:EYR00_00750, lcb:LCABL_04770, spoa:EQM13_02905, lalw:BTM29_03550, rgn:RGna_09060, rto:RTO_14350, bcl:ABC4073, fro:AALO17_02510, erm:EYR00_11025, cpas:Clopa_3925, stea:C0679_12565, lpq:AF91_15385, pcat:Pcatena_04040, mht:D648_17900, ssa:SSA_0222, erm:EYR00_06305, fro:AALO17_24230, ebm:SG0102_11090, erm:EYR00_06295, erm:EYR00_14825, erm:EYR00_06900, ebm:SG0102_20850, erm:EYR00_01705, ebm:SG0102_13830, ebm:SG0102_00710, lacy:A4V08_11465, ebm:SG0102_11080, dat:HRM2_08670, ebm:SG0102_29820, ful:C4N20_04100

Subsystem: Fructose and mannose metabolism